Purine metabolism in Escherichia coli (genome 562.45680)
Subsystem of BiGGr 562_45680, a genome-scale metabolic model of Escherichia coli (genome 562.45680). It holds 3 reactions and 2 genes.
The model file names no subsystems; reactions are grouped by the subsystem or pathway that their identifiers have in BiGG, VMH, KEGG or MetaCyc, so a group may be only a fragment of its pathway.

- GTP(4-) → 3',5'-cyclic GMP(1-) + diphosphate(3-) in the cytosol. guanylate cyclase (EC 4.6.1.1, 4.6.1.2), no gene assigned.
- guanosine 3'-diphosphate 5'-triphosphate(7-) + water → hydron + hydrogenphosphate + guanosine 3',5'-bis(diphosphate)(6-) in the cytosol. guanosine-5'-triphosphate,3'-diphosphate diphosphatase (EC 3.6.1.11, 3.6.1.40), encoded by GJBCPOIP_01349.
- guanine + water + hydron → ammonium + 7H-xanthine in the cytosol. guanine deaminase (EC 3.5.4.3), encoded by GJBCPOIP_02258.

Genes: GJBCPOIP_02258, GJBCPOIP_01349